Reactions with no subsystem in an organism or community that the file does not name (part 27 of 106)
Subsystem of modelKMX_PH20 (edkerk/pcSecYeastSpecies), a genome-scale metabolic model of an organism or community that the file does not name. It holds 17129 reactions and 738 genes.

5646. KLMA 40152 GPI G6 M8 GLNG Golgi N linked glycosylation III sec MPoLII complex
   15.6 GDP-alpha-D-mannose[Golgi] + KLMA 40152 GPI G6 M8 GNG G2[Golgi] => 15.6 GDP[Golgi] + KLMA 40152 GPI G6 M8 GNG G3[Golgi]  (Golgi)

5647. KLMA 40152 GPI G6 M8 GLNG Golgi N linked glycosylation II sec Mnn1p Mnn2p Mnn5p complex
   2 GDP-alpha-D-mannose[Golgi] + KLMA 40152 GPI G6 M8 GNG G3[Golgi] => 2 GDP[Golgi] + KLMA 40152 GPI G6 M8 GNG G4[Golgi]  (Golgi)

5648. KLMA_40152_GPI_G6_M8_GNG_G4 Mature
   KLMA 40152 GPI G6 M8 GNG G4[Golgi] => KLMA 40152 GPI G6 M8 GNG G4 mature[Golgi]  (Golgi)

5649. KLMA 40176 OG M1 M9 ERAD2B
   KLMA_40176_OG_M1_M9_misf => KLMA_40176_OG_M1_M9_misf_G1  (endoplasmic reticulum)

5650. KLMA 40176 OG M1 M9 GPImisfoldII
   KLMA_40176_OG_M1_M9_misf_G3 => KLMA_40176_OG_M1_M9_misf_G4  (endoplasmic reticulum)

5651. KLMA_40176_OG_M1_M9_Survaliancecplx formation of misfoled protein_Yos9p_Hrd3p_Hrd1p_Usa1p_Der1p
   KLMA_40176_OG_M1_M9_misf_G4 => KLMA_40176_OG_M1_M9_misf_G5  (endoplasmic reticulum)

5652. KLMA_40176_degradation_misfolding_c
   KLMA 40176 misfolding => KLMA 40176 subunit  (cytoplasm)

5653. r_KLMA_40176_subunit_degradation
   1942 ATP + 1942 H2O + KLMA 40176 subunit => 1942 H+ + 1942 ADP + 1942 phosphate + 86 L-glycine + 130 L-serine + 78 L-glutamate + 56 L-glutamine + 65 L-aspartate + 94 L-alanine + 57 L-asparagine + 66 L-arginine + 88 L-threonine + 15 L-cysteine + 23 L-tryptophan + 35 L-methionine + 173 L-leucine + 104 L-valine + 129 L-isoleucine + 87 L-lysine + 47 L-proline + 34 L-histidine + 73 L-phenylalanine + 55 L-tyrosine  (cytoplasm)

5654. KLMA 40176 OG M1 M9 cycle accumulation
   KLMA_40176_OG_M1_M9_misf => KLMA_40176_OG_M1_M9_misf2  (endoplasmic reticulum)

5655. KLMA 40176 OG M1 M8 GLNG Golgi N linked glycosylation I sec Och1p complex
   11 GDP-alpha-D-mannose[Golgi] + KLMA 40176 OG M1 M8[Golgi] => 11 GDP[Golgi] + KLMA 40176 OG M1 M8 GNG G1[Golgi]  (Golgi)

5656. KLMA 40176 OG M1 M8 GLNG Golgi N linked glycosylation II sec MPOLI complex
   11 GDP-alpha-D-mannose[Golgi] + KLMA 40176 OG M1 M8 GNG G1[Golgi] => 11 GDP[Golgi] + KLMA 40176 OG M1 M8 GNG G2[Golgi]  (Golgi)

5657. KLMA 40176 OG M1 M8 GLNG Golgi N linked glycosylation III sec MPoLII complex
   85.8 GDP-alpha-D-mannose[Golgi] + KLMA 40176 OG M1 M8 GNG G2[Golgi] => 85.8 GDP[Golgi] + KLMA 40176 OG M1 M8 GNG G3[Golgi]  (Golgi)

5658. KLMA 40176 OG M1 M8 GLNG Golgi N linked glycosylation II sec Mnn1p Mnn2p Mnn5p complex
   11 GDP-alpha-D-mannose[Golgi] + KLMA 40176 OG M1 M8 GNG G3[Golgi] => 11 GDP[Golgi] + KLMA 40176 OG M1 M8 GNG G4[Golgi]  (Golgi)

5659. KLMA 40176 OG M1 M8 GNG G4 GLOG Golgi O linked manosylation I sec Kre2p ktr1p ktr3p complex
   6 GDP-alpha-D-mannose[Golgi] + KLMA 40176 OG M1 M8 GNG G4[Golgi] => 6 GDP[Golgi] + KLMA 40176 OG M1 M8 GNG G4 GOG G1[Golgi]  (Golgi)

5660. KLMA 40176 OG M1 M8 GNG G4 GLOG Golgi O linked manosylation II sec Mnn1p complex
   4 GDP-alpha-D-mannose[Golgi] + KLMA 40176 OG M1 M8 GNG G4 GOG G1[Golgi] => 4 GDP[Golgi] + KLMA 40176 OG M1 M8 GNG G4 GOG G2[Golgi]  (Golgi)

5661. KLMA_40176_OG_M1_M8_GNG_G4_GOG_G2 Mature
   KLMA 40176 OG M1 M8 GNG G4 GOG G2[Golgi] => KLMA 40176 OG M1 M8 GNG G4 GOG G2 mature[Golgi]  (Golgi)

5662. KLMA_40178 folding into mm
   KLMA_40178_peptide => KLMA_40178_folding  (mitochondrial membrane)

5663. KLMA_40178 Misfolding
   KLMA_40178_folding => KLMA_40178_misfolding  (mitochondrial membrane)

5664. KLMA_40178 Misfolding
   KLMA_40178_misfolding => KLMA_40178_subunit  (mitochondrial membrane)

5665. KLMA 40179 OG M1 ERAD2B
   KLMA_40179_OG_M1_misf => KLMA_40179_OG_M1_misf_G1  (endoplasmic reticulum)

5666. KLMA_40179_OG_M1_ER no real function3
   KLMA_40179_OG_M1_misf_G1 => KLMA_40179_OG_M1_misf_G2  (endoplasmic reticulum)

5667. KLMA_40179_OG_M1_ER no real function4
   KLMA_40179_OG_M1_misf_G2 => KLMA_40179_OG_M1_misf_G3  (endoplasmic reticulum)

5668. KLMA 40179 OG M1 GPImisfoldII
   KLMA_40179_OG_M1_misf_G3 => KLMA_40179_OG_M1_misf_G4  (endoplasmic reticulum)

5669. KLMA_40179_OG_M1_Survaliancecplx formation of misfoled protein_Yos9p_Hrd3p_Hrd1p_Usa1p_Der1p
   KLMA_40179_OG_M1_misf_G4 => KLMA_40179_OG_M1_misf_G5  (endoplasmic reticulum)

5670. KLMA_40179_degradation_misfolding_c
   KLMA 40179 misfolding => KLMA 40179 subunit  (cytoplasm)

5671. r_KLMA_40179_subunit_degradation
   777 ATP + 777 H2O + KLMA 40179 subunit => 777 H+ + 777 ADP + 777 phosphate + 27 L-glycine + 36 L-serine + 32 L-glutamate + 22 L-glutamine + 26 L-aspartate + 44 L-alanine + 19 L-asparagine + 27 L-arginine + 32 L-threonine + 6 L-cysteine + 13 L-tryptophan + 14 L-methionine + 54 L-leucine + 30 L-valine + 38 L-isoleucine + 54 L-lysine + 24 L-proline + 9 L-histidine + 52 L-phenylalanine + 40 L-tyrosine  (cytoplasm)

5672. KLMA 40179 OG M1 cycle accumulation
   KLMA_40179_OG_M1_misf => KLMA_40179_OG_M1_misf2  (endoplasmic reticulum)

5673. KLMA 40179 OG M1 GLOG Golgi O linked manosylation I sec Kre2p ktr1p ktr3p complex
   3 GDP-alpha-D-mannose[Golgi] + KLMA 40179 OG M1[Golgi] => 3 GDP[Golgi] + KLMA 40179 OG M1 GOG G1[Golgi]  (Golgi)

5674. KLMA 40179 OG M1 GLOG Golgi O linked manosylation II sec Mnn1p complex
   2 GDP-alpha-D-mannose[Golgi] + KLMA 40179 OG M1 GOG G1[Golgi] => 2 GDP[Golgi] + KLMA 40179 OG M1 GOG G2[Golgi]  (Golgi)

5675. KLMA_40179_OG_M1_GOG_G2 Mature
   KLMA 40179 OG M1 GOG G2[Golgi] => KLMA 40179 OG M1 GOG G2 mature[Golgi]  (Golgi)

5676. KLMA 40217 OG M1 M9 ERAD2B
   KLMA_40217_OG_M1_M9_misf => KLMA_40217_OG_M1_M9_misf_G1  (endoplasmic reticulum)

5677. KLMA 40217 OG M1 M9 GPImisfoldII
   KLMA_40217_OG_M1_M9_misf_G3 => KLMA_40217_OG_M1_M9_misf_G4  (endoplasmic reticulum)

5678. KLMA_40217_OG_M1_M9_Survaliancecplx formation of misfoled protein_Yos9p_Hrd3p_Hrd1p_Usa1p_Der1p
   KLMA_40217_OG_M1_M9_misf_G4 => KLMA_40217_OG_M1_M9_misf_G5  (endoplasmic reticulum)

5679. KLMA_40217_degradation_misfolding_c
   KLMA 40217 misfolding => KLMA 40217 subunit  (cytoplasm)

5680. r_KLMA_40217_subunit_degradation
   1294 ATP + 1294 H2O + KLMA 40217 subunit => 1294 H+ + 1294 ADP + 1294 phosphate + 54 L-glycine + 82 L-serine + 55 L-glutamate + 45 L-glutamine + 57 L-aspartate + 59 L-alanine + 50 L-asparagine + 40 L-arginine + 58 L-threonine + 18 L-cysteine + 11 L-tryptophan + 28 L-methionine + 85 L-leucine + 57 L-valine + 67 L-isoleucine + 53 L-lysine + 41 L-proline + 22 L-histidine + 61 L-phenylalanine + 54 L-tyrosine  (cytoplasm)

5681. KLMA 40217 OG M1 M9 cycle accumulation
   KLMA_40217_OG_M1_M9_misf => KLMA_40217_OG_M1_M9_misf2  (endoplasmic reticulum)

5682. KLMA 40217 OG M1 M8 GLNG Golgi N linked glycosylation I sec Och1p complex
   5 GDP-alpha-D-mannose[Golgi] + KLMA 40217 OG M1 M8[Golgi] => 5 GDP[Golgi] + KLMA 40217 OG M1 M8 GNG G1[Golgi]  (Golgi)

5683. KLMA 40217 OG M1 M8 GLNG Golgi N linked glycosylation II sec MPOLI complex
   5 GDP-alpha-D-mannose[Golgi] + KLMA 40217 OG M1 M8 GNG G1[Golgi] => 5 GDP[Golgi] + KLMA 40217 OG M1 M8 GNG G2[Golgi]  (Golgi)

5684. KLMA 40217 OG M1 M8 GLNG Golgi N linked glycosylation III sec MPoLII complex
   39 GDP-alpha-D-mannose[Golgi] + KLMA 40217 OG M1 M8 GNG G2[Golgi] => 39 GDP[Golgi] + KLMA 40217 OG M1 M8 GNG G3[Golgi]  (Golgi)

5685. KLMA 40217 OG M1 M8 GLNG Golgi N linked glycosylation II sec Mnn1p Mnn2p Mnn5p complex
   5 GDP-alpha-D-mannose[Golgi] + KLMA 40217 OG M1 M8 GNG G3[Golgi] => 5 GDP[Golgi] + KLMA 40217 OG M1 M8 GNG G4[Golgi]  (Golgi)

5686. KLMA 40217 OG M1 M8 GNG G4 GLOG Golgi O linked manosylation I sec Kre2p ktr1p ktr3p complex
   3 GDP-alpha-D-mannose[Golgi] + KLMA 40217 OG M1 M8 GNG G4[Golgi] => 3 GDP[Golgi] + KLMA 40217 OG M1 M8 GNG G4 GOG G1[Golgi]  (Golgi)

5687. KLMA 40217 OG M1 M8 GNG G4 GLOG Golgi O linked manosylation II sec Mnn1p complex
   2 GDP-alpha-D-mannose[Golgi] + KLMA 40217 OG M1 M8 GNG G4 GOG G1[Golgi] => 2 GDP[Golgi] + KLMA 40217 OG M1 M8 GNG G4 GOG G2[Golgi]  (Golgi)

5688. KLMA_40217_OG_M1_M8_GNG_G4_GOG_G2 Mature
   KLMA 40217 OG M1 M8 GNG G4 GOG G2[Golgi] => KLMA 40217 OG M1 M8 GNG G4 GOG G2 mature[Golgi]  (Golgi)

5689. KLMA_40238 folding into m
   KLMA 40238 peptide => KLMA 40238 folding  (mitochondrion)

5690. KLMA_40238 Misfolding
   KLMA 40238 folding => KLMA 40238 misfolding  (mitochondrion)

5691. KLMA_40238 Misfolding
   KLMA 40238 misfolding => KLMA 40238 subunit  (mitochondrion)

5692. KLMA_40244_ERAD2B
   KLMA_40244_misf => KLMA_40244_misf_G1  (endoplasmic reticulum)

5693. KLMA_40244_ER no real function3
   KLMA_40244_misf_G1 => KLMA_40244_misf_G2  (endoplasmic reticulum)

5694. KLMA_40244_ER no real function4
   KLMA_40244_misf_G2 => KLMA_40244_misf_G3  (endoplasmic reticulum)

5695. KLMA 40244 GPImisfoldII
   KLMA_40244_misf_G3 => KLMA_40244_misf_G4  (endoplasmic reticulum)

5696. KLMA_40244_Survaliancecplx formation of misfoled protein_Yos9p_Hrd3p_Hrd1p_Usa1p_Der1p
   KLMA_40244_misf_G4 => KLMA_40244_misf_G5  (endoplasmic reticulum)

5697. KLMA 40244 ERAD sec Dsk2p Rad23p Uba1p complex
   KLMA 40244 misf G6 => KLMA 40244 misfolding  (cytoplasm)

5698. KLMA_40244_degradation_misfolding_c
   KLMA 40244 misfolding => KLMA 40244 subunit  (cytoplasm)

5699. r_KLMA_40244_subunit_degradation
   1946 ATP + 1946 H2O + KLMA 40244 subunit => 1946 H+ + 1946 ADP + 1946 phosphate + 107 L-glycine + 128 L-serine + 92 L-glutamate + 54 L-glutamine + 66 L-aspartate + 94 L-alanine + 58 L-asparagine + 69 L-arginine + 88 L-threonine + 30 L-cysteine + 19 L-tryptophan + 40 L-methionine + 130 L-leucine + 95 L-valine + 83 L-isoleucine + 82 L-lysine + 65 L-proline + 30 L-histidine + 95 L-phenylalanine + 73 L-tyrosine  (cytoplasm)

5700. KLMA_40244_cycle_accumulation
   KLMA_40244_misf => KLMA_40244_misf2  (endoplasmic reticulum)

5701. KLMA_40244 Mature
   KLMA_40244[Golgi] => KLMA 40244 mature[Golgi]  (Golgi)

5702. KLMA_40245_ERAD2B
   KLMA_40245_misf => KLMA_40245_misf_G1  (endoplasmic reticulum)

5703. KLMA_40245_ER no real function3
   KLMA_40245_misf_G1 => KLMA_40245_misf_G2  (endoplasmic reticulum)

5704. KLMA_40245_ER no real function4
   KLMA_40245_misf_G2 => KLMA_40245_misf_G3  (endoplasmic reticulum)

5705. KLMA 40245 GPImisfoldII
   KLMA_40245_misf_G3 => KLMA_40245_misf_G4  (endoplasmic reticulum)

5706. KLMA_40245_Survaliancecplx formation of misfoled protein_Yos9p_Hrd3p_Hrd1p_Usa1p_Der1p
   KLMA_40245_misf_G4 => KLMA_40245_misf_G5  (endoplasmic reticulum)

5707. KLMA 40245 ERAD sec Dsk2p Rad23p Uba1p complex
   KLMA 40245 misf G6 => KLMA 40245 misfolding  (cytoplasm)

5708. KLMA_40245_degradation_misfolding_c
   KLMA 40245 misfolding => KLMA 40245 subunit  (cytoplasm)

5709. r_KLMA_40245_subunit_degradation
   1969 ATP + 1969 H2O + KLMA 40245 subunit => 1969 H+ + 1969 ADP + 1969 phosphate + 101 L-glycine + 132 L-serine + 87 L-glutamate + 53 L-glutamine + 65 L-aspartate + 108 L-alanine + 65 L-asparagine + 67 L-arginine + 84 L-threonine + 28 L-cysteine + 22 L-tryptophan + 40 L-methionine + 128 L-leucine + 97 L-valine + 84 L-isoleucine + 94 L-lysine + 60 L-proline + 29 L-histidine + 99 L-phenylalanine + 73 L-tyrosine  (cytoplasm)

5710. KLMA_40245_cycle_accumulation
   KLMA_40245_misf => KLMA_40245_misf2  (endoplasmic reticulum)

5711. KLMA_40245 Mature
   KLMA_40245[Golgi] => KLMA 40245 mature[Golgi]  (Golgi)

5712. KLMA 40257 M9 ERAD2B
   KLMA_40257_M9_misf => KLMA_40257_M9_misf_G1  (endoplasmic reticulum)

5713. KLMA 40257 M9 GPImisfoldII
   KLMA_40257_M9_misf_G3 => KLMA_40257_M9_misf_G4  (endoplasmic reticulum)

5714. KLMA 40257 M9 sec Cue1p Ubc6p Ubc7p Hrd1p Hrd3p Der1p complex
   KLMA_40257_M9_misf_G4 => KLMA_40257_M9_misf_G5  (endoplasmic reticulum)

5715. KLMA 40257 M9 ERADM2 sec Cue1p Ubc6p Ubc7p Doa10p complex
   KLMA_40257_M9_misf_G4 => KLMA_40257_M9_misf_G5  (endoplasmic reticulum)

5716. KLMA_40257_degradation_misfolding_c
   KLMA 40257 misfolding => KLMA 40257 subunit  (cytoplasm)

5717. r_KLMA_40257_subunit_degradation
   958 ATP + 958 H2O + KLMA 40257 subunit => 958 H+ + 958 ADP + 958 phosphate + 46 L-glycine + 45 L-serine + 31 L-glutamate + 16 L-glutamine + 31 L-aspartate + 27 L-alanine + 45 L-asparagine + 22 L-arginine + 41 L-threonine + 14 L-cysteine + 21 L-tryptophan + 14 L-methionine + 88 L-leucine + 42 L-valine + 55 L-isoleucine + 49 L-lysine + 33 L-proline + 29 L-histidine + 47 L-phenylalanine + 42 L-tyrosine  (cytoplasm)

5718. KLMA 40257 M9 cycle accumulation
   KLMA_40257_M9_misf => KLMA_40257_M9_misf2  (endoplasmic reticulum)

5719. KLMA 40257 M8 GLNG Golgi N linked glycosylation I sec Och1p complex
   2 GDP-alpha-D-mannose[Golgi] + KLMA 40257 M8[Golgi] => 2 GDP[Golgi] + KLMA 40257 M8 GNG G1[Golgi]  (Golgi)

5720. KLMA 40257 M8 GLNG Golgi N linked glycosylation II sec MPOLI complex
   2 GDP-alpha-D-mannose[Golgi] + KLMA 40257 M8 GNG G1[Golgi] => 2 GDP[Golgi] + KLMA 40257 M8 GNG G2[Golgi]  (Golgi)

5721. KLMA 40257 M8 GLNG Golgi N linked glycosylation III sec MPoLII complex
   15.6 GDP-alpha-D-mannose[Golgi] + KLMA 40257 M8 GNG G2[Golgi] => 15.6 GDP[Golgi] + KLMA 40257 M8 GNG G3[Golgi]  (Golgi)

5722. KLMA 40257 M8 GLNG Golgi N linked glycosylation II sec Mnn1p Mnn2p Mnn5p complex
   2 GDP-alpha-D-mannose[Golgi] + KLMA 40257 M8 GNG G3[Golgi] => 2 GDP[Golgi] + KLMA 40257 M8 GNG G4[Golgi]  (Golgi)

5723. KLMA_40257_M8_GNG_G4 Mature
   KLMA 40257 M8 GNG G4[Golgi] => KLMA 40257 M8 GNG G4 mature[Golgi]  (Golgi)

5724. KLMA_40259 folding into m
   KLMA 40259 peptide => KLMA 40259 folding  (mitochondrion)

5725. KLMA_40259 Misfolding
   KLMA 40259 folding => KLMA 40259 misfolding  (mitochondrion)

5726. KLMA_40259 Misfolding
   KLMA 40259 misfolding => KLMA 40259 subunit  (mitochondrion)

5727. KLMA_40266_ERAD2B
   KLMA_40266_misf => KLMA_40266_misf_G1  (endoplasmic reticulum)

5728. KLMA_40266_ER no real function3
   KLMA_40266_misf_G1 => KLMA_40266_misf_G2  (endoplasmic reticulum)

5729. KLMA_40266_ER no real function4
   KLMA_40266_misf_G2 => KLMA_40266_misf_G3  (endoplasmic reticulum)

5730. KLMA 40266 GPImisfoldII
   KLMA_40266_misf_G3 => KLMA_40266_misf_G4  (endoplasmic reticulum)

5731. KLMA_40266_Survaliancecplx formation of misfoled protein_Yos9p_Hrd3p_Hrd1p_Usa1p_Der1p
   KLMA_40266_misf_G4 => KLMA_40266_misf_G5  (endoplasmic reticulum)

5732. KLMA 40266 ERAD sec Dsk2p Rad23p Uba1p complex
   KLMA 40266 misf G6 => KLMA 40266 misfolding  (cytoplasm)

5733. KLMA_40266_degradation_misfolding_c
   KLMA 40266 misfolding => KLMA 40266 subunit  (cytoplasm)

5734. r_KLMA_40266_subunit_degradation
   1025 ATP + 1025 H2O + KLMA 40266 subunit => 1025 H+ + 1025 ADP + 1025 phosphate + 40 L-glycine + 64 L-serine + 39 L-glutamate + 24 L-glutamine + 45 L-aspartate + 42 L-alanine + 45 L-asparagine + 36 L-arginine + 39 L-threonine + 17 L-cysteine + 19 L-tryptophan + 19 L-methionine + 82 L-leucine + 40 L-valine + 55 L-isoleucine + 56 L-lysine + 32 L-proline + 21 L-histidine + 37 L-phenylalanine + 38 L-tyrosine  (cytoplasm)

5735. KLMA_40266_cycle_accumulation
   KLMA_40266_misf => KLMA_40266_misf2  (endoplasmic reticulum)

5736. KLMA_40266 Mature
   KLMA_40266[Golgi] => KLMA 40266 mature[Golgi]  (Golgi)

5737. KLMA_40266_mature_GLER3_final demand
   KLMA_40266_mature => KLMA_40266_folding  (endoplasmic reticulum)

5738. KLMA 40267 OG M1 M9 ERAD2B
   KLMA_40267_OG_M1_M9_misf => KLMA_40267_OG_M1_M9_misf_G1  (endoplasmic reticulum)

5739. KLMA 40267 OG M1 M9 GPImisfoldII
   KLMA_40267_OG_M1_M9_misf_G3 => KLMA_40267_OG_M1_M9_misf_G4  (endoplasmic reticulum)

5740. KLMA_40267_OG_M1_M9_Survaliancecplx formation of misfoled protein_Yos9p_Hrd3p_Hrd1p_Usa1p_Der1p
   KLMA_40267_OG_M1_M9_misf_G4 => KLMA_40267_OG_M1_M9_misf_G5  (endoplasmic reticulum)

5741. KLMA_40267_degradation_misfolding_c
   KLMA 40267 misfolding => KLMA 40267 subunit  (cytoplasm)

5742. r_KLMA_40267_subunit_degradation
   590 ATP + 590 H2O + KLMA 40267 subunit => 590 H+ + 590 ADP + 590 phosphate + 18 L-glycine + 34 L-serine + 24 L-glutamate + 20 L-glutamine + 43 L-aspartate + 18 L-alanine + 31 L-asparagine + 17 L-arginine + 25 L-threonine + 2 L-cysteine + 11 L-tryptophan + 13 L-methionine + 40 L-leucine + 19 L-valine + 27 L-isoleucine + 36 L-lysine + 29 L-proline + 6 L-histidine + 27 L-phenylalanine + 15 L-tyrosine  (cytoplasm)

5743. KLMA 40267 OG M1 M9 cycle accumulation
   KLMA_40267_OG_M1_M9_misf => KLMA_40267_OG_M1_M9_misf2  (endoplasmic reticulum)

5744. KLMA 40267 OG M1 M8 GLNG Golgi N linked glycosylation I sec Och1p complex
   2 GDP-alpha-D-mannose[Golgi] + KLMA 40267 OG M1 M8[Golgi] => 2 GDP[Golgi] + KLMA 40267 OG M1 M8 GNG G1[Golgi]  (Golgi)

5745. KLMA 40267 OG M1 M8 GLNG Golgi N linked glycosylation II sec MPOLI complex
   2 GDP-alpha-D-mannose[Golgi] + KLMA 40267 OG M1 M8 GNG G1[Golgi] => 2 GDP[Golgi] + KLMA 40267 OG M1 M8 GNG G2[Golgi]  (Golgi)

5746. KLMA 40267 OG M1 M8 GLNG Golgi N linked glycosylation III sec MPoLII complex
   15.6 GDP-alpha-D-mannose[Golgi] + KLMA 40267 OG M1 M8 GNG G2[Golgi] => 15.6 GDP[Golgi] + KLMA 40267 OG M1 M8 GNG G3[Golgi]  (Golgi)

5747. KLMA 40267 OG M1 M8 GLNG Golgi N linked glycosylation II sec Mnn1p Mnn2p Mnn5p complex
   2 GDP-alpha-D-mannose[Golgi] + KLMA 40267 OG M1 M8 GNG G3[Golgi] => 2 GDP[Golgi] + KLMA 40267 OG M1 M8 GNG G4[Golgi]  (Golgi)

5748. KLMA 40267 OG M1 M8 GNG G4 GLOG Golgi O linked manosylation I sec Kre2p ktr1p ktr3p complex
   3 GDP-alpha-D-mannose[Golgi] + KLMA 40267 OG M1 M8 GNG G4[Golgi] => 3 GDP[Golgi] + KLMA 40267 OG M1 M8 GNG G4 GOG G1[Golgi]  (Golgi)

5749. KLMA 40267 OG M1 M8 GNG G4 GLOG Golgi O linked manosylation II sec Mnn1p complex
   2 GDP-alpha-D-mannose[Golgi] + KLMA 40267 OG M1 M8 GNG G4 GOG G1[Golgi] => 2 GDP[Golgi] + KLMA 40267 OG M1 M8 GNG G4 GOG G2[Golgi]  (Golgi)

5750. KLMA_40267_OG_M1_M8_GNG_G4_GOG_G2 Mature
   KLMA 40267 OG M1 M8 GNG G4 GOG G2[Golgi] => KLMA 40267 OG M1 M8 GNG G4 GOG G2 mature[Golgi]  (Golgi)

5751. KLMA 40267 OG M1 M8 GNG G4 GOG G2 mature transportFromGolgiToOthercompartment
   KLMA 40267 OG M1 M8 GNG G4 GOG G2 mature[Golgi] => KLMA 40267 folding[Golgi]  (Golgi)

5752. sec_Och1p_complex_formation
   KLMA 40267 folding[Golgi] => sec Och1p complex[Golgi]  (Golgi)

5753. KLMA_40309_ERAD2B
   KLMA_40309_misf => KLMA_40309_misf_G1  (endoplasmic reticulum)

5754. KLMA_40309_ER no real function3
   KLMA_40309_misf_G1 => KLMA_40309_misf_G2  (endoplasmic reticulum)

5755. KLMA_40309_ER no real function4
   KLMA_40309_misf_G2 => KLMA_40309_misf_G3  (endoplasmic reticulum)

5756. KLMA 40309 GPImisfoldII
   KLMA_40309_misf_G3 => KLMA_40309_misf_G4  (endoplasmic reticulum)

5757. KLMA 40309 sec Cue1p Ubc6p Ubc7p Hrd1p Hrd3p Der1p complex
   KLMA_40309_misf_G4 => KLMA_40309_misf_G5  (endoplasmic reticulum)

5758. KLMA_40309_ERADM2_sec_Cue1p_Ubc6p_Ubc7p_Doa10p_complex
   KLMA_40309_misf_G4 => KLMA_40309_misf_G5  (endoplasmic reticulum)

5759. KLMA 40309 ERAD sec Dsk2p Rad23p Uba1p complex
   KLMA 40309 misf G6 => KLMA 40309 misfolding  (cytoplasm)

5760. KLMA_40309_degradation_misfolding_c
   KLMA 40309 misfolding => KLMA 40309 subunit  (cytoplasm)

5761. r_KLMA_40309_subunit_degradation
   256 ATP + 256 H2O + KLMA 40309 subunit => 256 H+ + 256 ADP + 256 phosphate + 8 L-glycine + 26 L-serine + 9 L-glutamate + 9 L-glutamine + 11 L-aspartate + 10 L-alanine + 9 L-asparagine + 11 L-arginine + 9 L-threonine + 2 L-cysteine + L-tryptophan + 2 L-methionine + 27 L-leucine + 15 L-valine + 7 L-isoleucine + 16 L-lysine + 9 L-proline + 6 L-histidine + 5 L-phenylalanine + 6 L-tyrosine  (cytoplasm)

5762. KLMA_40309_cycle_accumulation
   KLMA_40309_misf => KLMA_40309_misf2  (endoplasmic reticulum)

5763. KLMA_40309 Mature
   KLMA_40309[Golgi] => KLMA 40309 mature[Golgi]  (Golgi)

5764. KLMA 40337 OG M1 M9 ERAD2B
   KLMA_40337_OG_M1_M9_misf => KLMA_40337_OG_M1_M9_misf_G1  (endoplasmic reticulum)

5765. KLMA 40337 OG M1 M9 GPImisfoldII
   KLMA_40337_OG_M1_M9_misf_G3 => KLMA_40337_OG_M1_M9_misf_G4  (endoplasmic reticulum)

5766. KLMA_40337_OG_M1_M9_Survaliancecplx formation of misfoled protein_Yos9p_Hrd3p_Hrd1p_Usa1p_Der1p
   KLMA_40337_OG_M1_M9_misf_G4 => KLMA_40337_OG_M1_M9_misf_G5  (endoplasmic reticulum)

5767. KLMA_40337_degradation_misfolding_c
   KLMA 40337 misfolding => KLMA 40337 subunit  (cytoplasm)

5768. r_KLMA_40337_subunit_degradation
   1072 ATP + 1072 H2O + KLMA 40337 subunit => 1072 H+ + 1072 ADP + 1072 phosphate + 27 L-glycine + 64 L-serine + 43 L-glutamate + 37 L-glutamine + 42 L-aspartate + 39 L-alanine + 38 L-asparagine + 45 L-arginine + 36 L-threonine + 11 L-cysteine + 26 L-tryptophan + 25 L-methionine + 98 L-leucine + 48 L-valine + 49 L-isoleucine + 53 L-lysine + 27 L-proline + 21 L-histidine + 59 L-phenylalanine + 38 L-tyrosine  (cytoplasm)

5769. KLMA 40337 OG M1 M9 cycle accumulation
   KLMA_40337_OG_M1_M9_misf => KLMA_40337_OG_M1_M9_misf2  (endoplasmic reticulum)

5770. KLMA 40337 OG M1 M8 GLNG Golgi N linked glycosylation I sec Och1p complex
   2 GDP-alpha-D-mannose[Golgi] + KLMA 40337 OG M1 M8[Golgi] => 2 GDP[Golgi] + KLMA 40337 OG M1 M8 GNG G1[Golgi]  (Golgi)

5771. KLMA 40337 OG M1 M8 GLNG Golgi N linked glycosylation II sec MPOLI complex
   2 GDP-alpha-D-mannose[Golgi] + KLMA 40337 OG M1 M8 GNG G1[Golgi] => 2 GDP[Golgi] + KLMA 40337 OG M1 M8 GNG G2[Golgi]  (Golgi)

5772. KLMA 40337 OG M1 M8 GLNG Golgi N linked glycosylation III sec MPoLII complex
   15.6 GDP-alpha-D-mannose[Golgi] + KLMA 40337 OG M1 M8 GNG G2[Golgi] => 15.6 GDP[Golgi] + KLMA 40337 OG M1 M8 GNG G3[Golgi]  (Golgi)

5773. KLMA 40337 OG M1 M8 GLNG Golgi N linked glycosylation II sec Mnn1p Mnn2p Mnn5p complex
   2 GDP-alpha-D-mannose[Golgi] + KLMA 40337 OG M1 M8 GNG G3[Golgi] => 2 GDP[Golgi] + KLMA 40337 OG M1 M8 GNG G4[Golgi]  (Golgi)

5774. KLMA 40337 OG M1 M8 GNG G4 GLOG Golgi O linked manosylation I sec Kre2p ktr1p ktr3p complex
   3 GDP-alpha-D-mannose[Golgi] + KLMA 40337 OG M1 M8 GNG G4[Golgi] => 3 GDP[Golgi] + KLMA 40337 OG M1 M8 GNG G4 GOG G1[Golgi]  (Golgi)

5775. KLMA 40337 OG M1 M8 GNG G4 GLOG Golgi O linked manosylation II sec Mnn1p complex
   2 GDP-alpha-D-mannose[Golgi] + KLMA 40337 OG M1 M8 GNG G4 GOG G1[Golgi] => 2 GDP[Golgi] + KLMA 40337 OG M1 M8 GNG G4 GOG G2[Golgi]  (Golgi)

5776. KLMA_40337_OG_M1_M8_GNG_G4_GOG_G2 Mature
   KLMA 40337 OG M1 M8 GNG G4 GOG G2[Golgi] => KLMA 40337 OG M1 M8 GNG G4 GOG G2 mature[Golgi]  (Golgi)

5777. KLMA 40343 OG M1 M9 ERAD2B
   KLMA_40343_OG_M1_M9_misf => KLMA_40343_OG_M1_M9_misf_G1  (endoplasmic reticulum)

5778. KLMA 40343 OG M1 M9 GPImisfoldII
   KLMA_40343_OG_M1_M9_misf_G3 => KLMA_40343_OG_M1_M9_misf_G4  (endoplasmic reticulum)

5779. KLMA_40343_OG_M1_M9_Survaliancecplx formation of misfoled protein_Yos9p_Hrd3p_Hrd1p_Usa1p_Der1p
   KLMA_40343_OG_M1_M9_misf_G4 => KLMA_40343_OG_M1_M9_misf_G5  (endoplasmic reticulum)

5780. KLMA_40343_degradation_misfolding_c
   KLMA 40343 misfolding => KLMA 40343 subunit  (cytoplasm)

5781. r_KLMA_40343_subunit_degradation
   338 ATP + 338 H2O + KLMA 40343 subunit => 338 H+ + 338 ADP + 338 phosphate + 22 L-glycine + 14 L-serine + 13 L-glutamate + 13 L-glutamine + 14 L-aspartate + 16 L-alanine + 10 L-asparagine + 4 L-arginine + 12 L-threonine + 2 L-cysteine + L-tryptophan + 9 L-methionine + 20 L-leucine + 18 L-valine + 24 L-isoleucine + 28 L-lysine + 15 L-proline + 4 L-histidine + 12 L-phenylalanine + 10 L-tyrosine  (cytoplasm)

5782. KLMA 40343 OG M1 M9 cycle accumulation
   KLMA_40343_OG_M1_M9_misf => KLMA_40343_OG_M1_M9_misf2  (endoplasmic reticulum)

5783. KLMA 40343 OG M1 M8 GLNG Golgi N linked glycosylation I sec Och1p complex
   4 GDP-alpha-D-mannose[Golgi] + KLMA 40343 OG M1 M8[Golgi] => 4 GDP[Golgi] + KLMA 40343 OG M1 M8 GNG G1[Golgi]  (Golgi)

5784. KLMA 40343 OG M1 M8 GLNG Golgi N linked glycosylation II sec MPOLI complex
   4 GDP-alpha-D-mannose[Golgi] + KLMA 40343 OG M1 M8 GNG G1[Golgi] => 4 GDP[Golgi] + KLMA 40343 OG M1 M8 GNG G2[Golgi]  (Golgi)

5785. KLMA 40343 OG M1 M8 GLNG Golgi N linked glycosylation III sec MPoLII complex
   31.2 GDP-alpha-D-mannose[Golgi] + KLMA 40343 OG M1 M8 GNG G2[Golgi] => 31.2 GDP[Golgi] + KLMA 40343 OG M1 M8 GNG G3[Golgi]  (Golgi)

5786. KLMA 40343 OG M1 M8 GLNG Golgi N linked glycosylation II sec Mnn1p Mnn2p Mnn5p complex
   4 GDP-alpha-D-mannose[Golgi] + KLMA 40343 OG M1 M8 GNG G3[Golgi] => 4 GDP[Golgi] + KLMA 40343 OG M1 M8 GNG G4[Golgi]  (Golgi)

5787. KLMA 40343 OG M1 M8 GNG G4 GLOG Golgi O linked manosylation I sec Kre2p ktr1p ktr3p complex
   6 GDP-alpha-D-mannose[Golgi] + KLMA 40343 OG M1 M8 GNG G4[Golgi] => 6 GDP[Golgi] + KLMA 40343 OG M1 M8 GNG G4 GOG G1[Golgi]  (Golgi)

5788. KLMA 40343 OG M1 M8 GNG G4 GLOG Golgi O linked manosylation II sec Mnn1p complex
   4 GDP-alpha-D-mannose[Golgi] + KLMA 40343 OG M1 M8 GNG G4 GOG G1[Golgi] => 4 GDP[Golgi] + KLMA 40343 OG M1 M8 GNG G4 GOG G2[Golgi]  (Golgi)

5789. KLMA_40343_OG_M1_M8_GNG_G4_GOG_G2 Mature
   KLMA 40343 OG M1 M8 GNG G4 GOG G2[Golgi] => KLMA 40343 OG M1 M8 GNG G4 GOG G2 mature[Golgi]  (Golgi)

5790. KLMA_40343_OG_M1_M8_GNG_G4_GOG_G2_mature_GLER3_final demand
   KLMA_40343_mature => KLMA_40343_folding  (endoplasmic reticulum)

5791. KLMA_40344 folding into n
   KLMA 40344 peptide => KLMA 40344 folding  (nucleus)

5792. KLMA_40344 Misfolding
   KLMA 40344 folding => KLMA 40344 misfolding  (nucleus)

5793. KLMA_40344 Misfolding
   KLMA 40344 misfolding => KLMA 40344 subunit  (nucleus)

5794. KLMA 40359 OG M1 M9 ERAD2B
   KLMA_40359_OG_M1_M9_misf => KLMA_40359_OG_M1_M9_misf_G1  (endoplasmic reticulum)

5795. KLMA 40359 OG M1 M9 GPImisfoldII
   KLMA_40359_OG_M1_M9_misf_G3 => KLMA_40359_OG_M1_M9_misf_G4  (endoplasmic reticulum)

5796. KLMA_40359_OG_M1_M9_Survaliancecplx formation of misfoled protein_Yos9p_Hrd3p_Hrd1p_Usa1p_Der1p
   KLMA_40359_OG_M1_M9_misf_G4 => KLMA_40359_OG_M1_M9_misf_G5  (endoplasmic reticulum)

5797. KLMA_40359_degradation_misfolding_c
   KLMA 40359 misfolding => KLMA 40359 subunit  (cytoplasm)

5798. r_KLMA_40359_subunit_degradation
   491 ATP + 491 H2O + KLMA 40359 subunit => 491 H+ + 491 ADP + 491 phosphate + 29 L-glycine + 28 L-serine + 21 L-glutamate + 13 L-glutamine + 28 L-aspartate + 24 L-alanine + 23 L-asparagine + 16 L-arginine + 20 L-threonine + 2 L-cysteine + 7 L-tryptophan + 14 L-methionine + 32 L-leucine + 22 L-valine + 25 L-isoleucine + 13 L-lysine + 23 L-proline + 14 L-histidine + 13 L-phenylalanine + 12 L-tyrosine  (cytoplasm)

5799. KLMA 40359 OG M1 M9 cycle accumulation
   KLMA_40359_OG_M1_M9_misf => KLMA_40359_OG_M1_M9_misf2  (endoplasmic reticulum)

5800. KLMA 40359 OG M1 M8 GLNG Golgi N linked glycosylation I sec Och1p complex
   2 GDP-alpha-D-mannose[Golgi] + KLMA 40359 OG M1 M8[Golgi] => 2 GDP[Golgi] + KLMA 40359 OG M1 M8 GNG G1[Golgi]  (Golgi)

5801. KLMA 40359 OG M1 M8 GLNG Golgi N linked glycosylation II sec MPOLI complex
   2 GDP-alpha-D-mannose[Golgi] + KLMA 40359 OG M1 M8 GNG G1[Golgi] => 2 GDP[Golgi] + KLMA 40359 OG M1 M8 GNG G2[Golgi]  (Golgi)

5802. KLMA 40359 OG M1 M8 GLNG Golgi N linked glycosylation III sec MPoLII complex
   15.6 GDP-alpha-D-mannose[Golgi] + KLMA 40359 OG M1 M8 GNG G2[Golgi] => 15.6 GDP[Golgi] + KLMA 40359 OG M1 M8 GNG G3[Golgi]  (Golgi)

5803. KLMA 40359 OG M1 M8 GLNG Golgi N linked glycosylation II sec Mnn1p Mnn2p Mnn5p complex
   2 GDP-alpha-D-mannose[Golgi] + KLMA 40359 OG M1 M8 GNG G3[Golgi] => 2 GDP[Golgi] + KLMA 40359 OG M1 M8 GNG G4[Golgi]  (Golgi)

5804. KLMA 40359 OG M1 M8 GNG G4 GLOG Golgi O linked manosylation I sec Kre2p ktr1p ktr3p complex
   3 GDP-alpha-D-mannose[Golgi] + KLMA 40359 OG M1 M8 GNG G4[Golgi] => 3 GDP[Golgi] + KLMA 40359 OG M1 M8 GNG G4 GOG G1[Golgi]  (Golgi)

5805. KLMA 40359 OG M1 M8 GNG G4 GLOG Golgi O linked manosylation II sec Mnn1p complex
   2 GDP-alpha-D-mannose[Golgi] + KLMA 40359 OG M1 M8 GNG G4 GOG G1[Golgi] => 2 GDP[Golgi] + KLMA 40359 OG M1 M8 GNG G4 GOG G2[Golgi]  (Golgi)

5806. KLMA_40359_OG_M1_M8_GNG_G4_GOG_G2 Mature
   KLMA 40359 OG M1 M8 GNG G4 GOG G2[Golgi] => KLMA 40359 OG M1 M8 GNG G4 GOG G2 mature[Golgi]  (Golgi)

5807. KLMA 40361 OG M1 ERAD2B
   KLMA_40361_OG_M1_misf => KLMA_40361_OG_M1_misf_G1  (endoplasmic reticulum)

5808. KLMA_40361_OG_M1_ER no real function3
   KLMA_40361_OG_M1_misf_G1 => KLMA_40361_OG_M1_misf_G2  (endoplasmic reticulum)

5809. KLMA_40361_OG_M1_ER no real function4
   KLMA_40361_OG_M1_misf_G2 => KLMA_40361_OG_M1_misf_G3  (endoplasmic reticulum)

5810. KLMA 40361 OG M1 GPImisfoldII
   KLMA_40361_OG_M1_misf_G3 => KLMA_40361_OG_M1_misf_G4  (endoplasmic reticulum)

5811. KLMA_40361_OG_M1_Survaliancecplx formation of misfoled protein_Yos9p_Hrd3p_Hrd1p_Usa1p_Der1p
   KLMA_40361_OG_M1_misf_G4 => KLMA_40361_OG_M1_misf_G5  (endoplasmic reticulum)

5812. KLMA_40361_degradation_misfolding_c
   KLMA 40361 misfolding => KLMA 40361 subunit  (cytoplasm)

5813. r_KLMA_40361_subunit_degradation
   546 ATP + 546 H2O + KLMA 40361 subunit => 546 H+ + 546 ADP + 546 phosphate + 30 L-glycine + 53 L-serine + 26 L-glutamate + 11 L-glutamine + 12 L-aspartate + 26 L-alanine + 14 L-asparagine + 15 L-arginine + 17 L-threonine + 8 L-cysteine + 6 L-tryptophan + 10 L-methionine + 45 L-leucine + 29 L-valine + 44 L-isoleucine + 17 L-lysine + 13 L-proline + 5 L-histidine + 22 L-phenylalanine + 18 L-tyrosine  (cytoplasm)

5814. KLMA 40361 OG M1 cycle accumulation
   KLMA_40361_OG_M1_misf => KLMA_40361_OG_M1_misf2  (endoplasmic reticulum)

5815. KLMA 40361 OG M1 GLOG Golgi O linked manosylation I sec Kre2p ktr1p ktr3p complex
   3 GDP-alpha-D-mannose[Golgi] + KLMA 40361 OG M1[Golgi] => 3 GDP[Golgi] + KLMA 40361 OG M1 GOG G1[Golgi]  (Golgi)

5816. KLMA 40361 OG M1 GLOG Golgi O linked manosylation II sec Mnn1p complex
   2 GDP-alpha-D-mannose[Golgi] + KLMA 40361 OG M1 GOG G1[Golgi] => 2 GDP[Golgi] + KLMA 40361 OG M1 GOG G2[Golgi]  (Golgi)

5817. KLMA_40361_OG_M1_GOG_G2 Mature
   KLMA 40361 OG M1 GOG G2[Golgi] => KLMA 40361 OG M1 GOG G2 mature[Golgi]  (Golgi)

5818. KLMA_40368_DSB_PDI_II_PDI1_ERV2_Ero1p_complex Formation of folding complex with Kar2ATP and disulfide bond formation
   PDI-ox + KLMA_40368_Kar2ATPcplx => PDI + KLMA_40368_DSB  (endoplasmic reticulum)

5819. KLMA 40368 DSB OG M1 M9 GPImisfoldII
   KLMA_40368_DSB_OG_M1_M9_misf_G3 => KLMA_40368_DSB_OG_M1_M9_misf_G4  (endoplasmic reticulum)

5820. KLMA_40368_DSB_OG_M1_M9_Survaliancecplx formation of misfoled protein_Yos9p_Hrd3p_Hrd1p_Usa1p_Der1p
   KLMA_40368_DSB_OG_M1_M9_misf_G4 => KLMA_40368_DSB_OG_M1_M9_misf_G5  (endoplasmic reticulum)

5821. KLMA_40368_degradation_misfolding_c
   KLMA 40368 misfolding => KLMA 40368 subunit  (cytoplasm)

5822. r_KLMA_40368_subunit_degradation
   483 ATP + 483 H2O + KLMA 40368 subunit => 483 H+ + 483 ADP + 483 phosphate + 23 L-glycine + 18 L-serine + 25 L-glutamate + 9 L-glutamine + 21 L-aspartate + 33 L-alanine + 16 L-asparagine + 23 L-arginine + 25 L-threonine + 5 L-cysteine + 5 L-tryptophan + 5 L-methionine + 33 L-leucine + 24 L-valine + 23 L-isoleucine + 28 L-lysine + 24 L-proline + 7 L-histidine + 16 L-phenylalanine + 10 L-tyrosine  (cytoplasm)

5823. KLMA 40368 DSB OG M1 M8 GLNG Golgi N linked glycosylation I sec Och1p complex
   GDP-alpha-D-mannose[Golgi] + KLMA 40368 DSB OG M1 M8[Golgi] => GDP[Golgi] + KLMA 40368 DSB OG M1 M8 GNG G1[Golgi]  (Golgi)

5824. KLMA 40368 DSB OG M1 M8 GLNG Golgi N linked glycosylation II sec MPOLI complex
   GDP-alpha-D-mannose[Golgi] + KLMA 40368 DSB OG M1 M8 GNG G1[Golgi] => GDP[Golgi] + KLMA 40368 DSB OG M1 M8 GNG G2[Golgi]  (Golgi)

5825. KLMA 40368 DSB OG M1 M8 GLNG Golgi N linked glycosylation III sec MPoLII complex
   7.8 GDP-alpha-D-mannose[Golgi] + KLMA 40368 DSB OG M1 M8 GNG G2[Golgi] => 7.8 GDP[Golgi] + KLMA 40368 DSB OG M1 M8 GNG G3[Golgi]  (Golgi)

5826. KLMA 40368 DSB OG M1 M8 GLNG Golgi N linked glycosylation II sec Mnn1p Mnn2p Mnn5p complex
   GDP-alpha-D-mannose[Golgi] + KLMA 40368 DSB OG M1 M8 GNG G3[Golgi] => GDP[Golgi] + KLMA 40368 DSB OG M1 M8 GNG G4[Golgi]  (Golgi)

5827. KLMA 40368 DSB OG M1 M8 GNG G4 GLOG Golgi O linked manosylation I sec Kre2p ktr1p ktr3p complex
   3 GDP-alpha-D-mannose[Golgi] + KLMA 40368 DSB OG M1 M8 GNG G4[Golgi] => 3 GDP[Golgi] + KLMA 40368 DSB OG M1 M8 GNG G4 GOG G1[Golgi]  (Golgi)

5828. KLMA 40368 DSB OG M1 M8 GNG G4 GLOG Golgi O linked manosylation II sec Mnn1p complex
   2 GDP-alpha-D-mannose[Golgi] + KLMA 40368 DSB OG M1 M8 GNG G4 GOG G1[Golgi] => 2 GDP[Golgi] + KLMA 40368 DSB OG M1 M8 GNG G4 GOG G2[Golgi]  (Golgi)

5829. KLMA_40368_DSB_OG_M1_M8_GNG_G4_GOG_G2 Mature
   KLMA 40368 DSB OG M1 M8 GNG G4 GOG G2[Golgi] => KLMA 40368 DSB OG M1 M8 GNG G4 GOG G2 mature[Golgi]  (Golgi)

5830. KLMA 40391 M9 ERAD2B
   KLMA_40391_M9_misf => KLMA_40391_M9_misf_G1  (endoplasmic reticulum)

5831. KLMA 40391 M9 GPImisfoldII
   KLMA_40391_M9_misf_G3 => KLMA_40391_M9_misf_G4  (endoplasmic reticulum)

5832. KLMA_40391_M9_Survaliancecplx formation of misfoled protein_Yos9p_Hrd3p_Hrd1p_Usa1p_Der1p
   KLMA_40391_M9_misf_G4 => KLMA_40391_M9_misf_G5  (endoplasmic reticulum)

5833. KLMA_40391_degradation_misfolding_c
   KLMA 40391 misfolding => KLMA 40391 subunit  (cytoplasm)

5834. r_KLMA_40391_subunit_degradation
   458 ATP + 458 H2O + KLMA 40391 subunit => 458 H+ + 458 ADP + 458 phosphate + 29 L-glycine + 31 L-serine + 12 L-glutamate + 8 L-glutamine + 21 L-aspartate + 25 L-alanine + 27 L-asparagine + 15 L-arginine + 17 L-threonine + 4 L-cysteine + 7 L-methionine + 38 L-leucine + 25 L-valine + 34 L-isoleucine + 13 L-lysine + 17 L-proline + 11 L-histidine + 7 L-phenylalanine + 13 L-tyrosine  (cytoplasm)

5835. KLMA 40391 M9 cycle accumulation
   KLMA_40391_M9_misf => KLMA_40391_M9_misf2  (endoplasmic reticulum)

5836. KLMA 40391 M8 GLNG Golgi N linked glycosylation I sec Och1p complex
   3 GDP-alpha-D-mannose[Golgi] + KLMA 40391 M8[Golgi] => 3 GDP[Golgi] + KLMA 40391 M8 GNG G1[Golgi]  (Golgi)

5837. KLMA 40391 M8 GLNG Golgi N linked glycosylation II sec MPOLI complex
   3 GDP-alpha-D-mannose[Golgi] + KLMA 40391 M8 GNG G1[Golgi] => 3 GDP[Golgi] + KLMA 40391 M8 GNG G2[Golgi]  (Golgi)

5838. KLMA 40391 M8 GLNG Golgi N linked glycosylation III sec MPoLII complex
   23.4 GDP-alpha-D-mannose[Golgi] + KLMA 40391 M8 GNG G2[Golgi] => 23.4 GDP[Golgi] + KLMA 40391 M8 GNG G3[Golgi]  (Golgi)

5839. KLMA 40391 M8 GLNG Golgi N linked glycosylation II sec Mnn1p Mnn2p Mnn5p complex
   3 GDP-alpha-D-mannose[Golgi] + KLMA 40391 M8 GNG G3[Golgi] => 3 GDP[Golgi] + KLMA 40391 M8 GNG G4[Golgi]  (Golgi)

5840. KLMA_40391_M8_GNG_G4 Mature
   KLMA 40391 M8 GNG G4[Golgi] => KLMA 40391 M8 GNG G4 mature[Golgi]  (Golgi)

5841. KLMA_40404 folding into m
   KLMA 40404 peptide => KLMA 40404 folding  (mitochondrion)

5842. KLMA_40404 Misfolding
   KLMA 40404 folding => KLMA 40404 misfolding  (mitochondrion)

5843. KLMA_40404 Misfolding
   KLMA 40404 misfolding => KLMA 40404 subunit  (mitochondrion)

5844. KLMA_40417_ERAD2B
   KLMA_40417_misf => KLMA_40417_misf_G1  (endoplasmic reticulum)

5845. KLMA_40417_ER no real function3
   KLMA_40417_misf_G1 => KLMA_40417_misf_G2  (endoplasmic reticulum)

5846. KLMA_40417_ER no real function4
   KLMA_40417_misf_G2 => KLMA_40417_misf_G3  (endoplasmic reticulum)

5847. KLMA 40417 GPImisfoldII
   KLMA_40417_misf_G3 => KLMA_40417_misf_G4  (endoplasmic reticulum)

5848. KLMA_40417_Survaliancecplx formation of misfoled protein_Yos9p_Hrd3p_Hrd1p_Usa1p_Der1p
   KLMA_40417_misf_G4 => KLMA_40417_misf_G5  (endoplasmic reticulum)

5849. KLMA 40417 ERAD sec Dsk2p Rad23p Uba1p complex
   KLMA 40417 misf G6 => KLMA 40417 misfolding  (cytoplasm)

5850. KLMA_40417_degradation_misfolding_c
   KLMA 40417 misfolding => KLMA 40417 subunit  (cytoplasm)

5851. r_KLMA_40417_subunit_degradation
   1090 ATP + 1090 H2O + KLMA 40417 subunit => 1090 H+ + 1090 ADP + 1090 phosphate + 50 L-glycine + 72 L-serine + 61 L-glutamate + 31 L-glutamine + 44 L-aspartate + 56 L-alanine + 32 L-asparagine + 28 L-arginine + 40 L-threonine + 11 L-cysteine + 15 L-tryptophan + 32 L-methionine + 91 L-leucine + 64 L-valine + 51 L-isoleucine + 36 L-lysine + 24 L-proline + 23 L-histidine + 49 L-phenylalanine + 30 L-tyrosine  (cytoplasm)

5852. KLMA_40417_cycle_accumulation
   KLMA_40417_misf => KLMA_40417_misf2  (endoplasmic reticulum)

5853. KLMA_40417 Mature
   KLMA_40417[Golgi] => KLMA 40417 mature[Golgi]  (Golgi)

5854. KLMA_40419_ERAD2B
   KLMA_40419_misf => KLMA_40419_misf_G1  (endoplasmic reticulum)

5855. KLMA_40419_ER no real function3
   KLMA_40419_misf_G1 => KLMA_40419_misf_G2  (endoplasmic reticulum)

5856. KLMA_40419_ER no real function4
   KLMA_40419_misf_G2 => KLMA_40419_misf_G3  (endoplasmic reticulum)

5857. KLMA 40419 GPImisfoldII
   KLMA_40419_misf_G3 => KLMA_40419_misf_G4  (endoplasmic reticulum)

5858. KLMA_40419_Survaliancecplx formation of misfoled protein_Yos9p_Hrd3p_Hrd1p_Usa1p_Der1p
   KLMA_40419_misf_G4 => KLMA_40419_misf_G5  (endoplasmic reticulum)

5859. KLMA 40419 ERAD sec Dsk2p Rad23p Uba1p complex
   KLMA 40419 misf G6 => KLMA 40419 misfolding  (cytoplasm)

5860. KLMA_40419_degradation_misfolding_c
   KLMA 40419 misfolding => KLMA 40419 subunit  (cytoplasm)

5861. r_KLMA_40419_subunit_degradation
   425 ATP + 425 H2O + KLMA 40419 subunit => 425 H+ + 425 ADP + 425 phosphate + 19 L-glycine + 29 L-serine + 12 L-glutamate + 9 L-glutamine + 9 L-aspartate + 30 L-alanine + 19 L-asparagine + 16 L-arginine + 24 L-threonine + 4 L-cysteine + 4 L-tryptophan + 11 L-methionine + 35 L-leucine + 33 L-valine + 17 L-isoleucine + 17 L-lysine + 18 L-proline + 4 L-histidine + 11 L-phenylalanine + 7 L-tyrosine  (cytoplasm)

5862. KLMA_40419_cycle_accumulation
   KLMA_40419_misf => KLMA_40419_misf2  (endoplasmic reticulum)

5863. KLMA_40419 Mature
   KLMA_40419[Golgi] => KLMA 40419 mature[Golgi]  (Golgi)

5864. KLMA 40436 OG M1 M9 ERAD2B
   KLMA_40436_OG_M1_M9_misf => KLMA_40436_OG_M1_M9_misf_G1  (endoplasmic reticulum)

5865. KLMA 40436 OG M1 M9 GPImisfoldII
   KLMA_40436_OG_M1_M9_misf_G3 => KLMA_40436_OG_M1_M9_misf_G4  (endoplasmic reticulum)

5866. KLMA_40436_OG_M1_M9_Survaliancecplx formation of misfoled protein_Yos9p_Hrd3p_Hrd1p_Usa1p_Der1p
   KLMA_40436_OG_M1_M9_misf_G4 => KLMA_40436_OG_M1_M9_misf_G5  (endoplasmic reticulum)

5867. KLMA_40436_degradation_misfolding_c
   KLMA 40436 misfolding => KLMA 40436 subunit  (cytoplasm)

5868. r_KLMA_40436_subunit_degradation
   569 ATP + 569 H2O + KLMA 40436 subunit => 569 H+ + 569 ADP + 569 phosphate + 31 L-glycine + 18 L-serine + 16 L-glutamate + 12 L-glutamine + 15 L-aspartate + 27 L-alanine + 13 L-asparagine + 10 L-arginine + 24 L-threonine + 12 L-cysteine + 17 L-tryptophan + 15 L-methionine + 47 L-leucine + 23 L-valine + 23 L-isoleucine + 24 L-lysine + 22 L-proline + 10 L-histidine + 40 L-phenylalanine + 40 L-tyrosine  (cytoplasm)